S-methyl-5-thio-alpha-D-ribose 1-phosphate degradation III in an organism or community that the file does not name
Subsystem of F_prausnitzii_A2165 (cumbof/muODE), a genome-scale metabolic model of an organism or community that the file does not name. It holds 3 reactions and 3 genes.

1. O-acetyl-L-homoserine:methanethiol 3-amino-3-carboxypropyltransferase (rxn00453_c0), EC 2.5.1.49
   MTTL + O-Acetyl-L-homoserine -> H+ + L-Methionine + Acetate  (cytosol)
   Genes: CP022479_1_1956 or CP022479_1_2136

2. O-acetyl-L-homoserine:hydrogen sulfide S-(3-amino-3-carboxypropyl)transferase (rxn00952_c0), EC 2.5.1.49
   O-Acetyl-L-homoserine + H2S -> Acetate + Homocysteine  (cytosol)
   Genes: CP022479_1_1956 or CP022479_1_2136

3. O3-acetyl-L-serine:thiosulfate 2-amino-2-carboxyethyltransferase (reducing, L-cysteine-forming) (rxn05733_c0), EC 2.5.1.49
   O-Acetyl-L-serine + H2S2O3 + trdrd -> H+ + Acetate + L-Cysteine + Sulfite + trdox  (cytosol)
   Genes: CP022479_1_1158 or CP022479_1_1956 or CP022479_1_2136